Cardiolipin Biosynthesis CL(a-15:0/16:0/20:0/25:0) (SMP0314731)

Organism: Mus musculus
Category: Metabolite Pathway / Metabolic

Description
Cardiolipin (CL) is an important component of the inner mitochondrial membrane where it constitutes about 20% of the total lipid composition. It is essential for the optimal function of numerous enzymes that are involved in mitochondrial energy metabolism (Wikipedia). Cardiolipin biosynthesis occurs mainly in the mitochondria, but there also exists an alternative synthesis route for CDP-diacylglycerol that takes place in the endoplasmic reticulum. This second route may supplement this pathway. All membrane-localized enzymes are coloured dark green in the image. First, dihydroxyacetone phosphate (or glycerone phosphate) from glycolysis is used by the cytosolic enzyme glycerol-3-phosphate dehydrogenase [NAD(+)] to synthesize sn-glycerol 3-phosphate. Second, the mitochondrial outer membrane enzyme glycerol-3-phosphate acyltransferase esterifies an acyl-group to the sn-1 position of sn-glycerol 3-phosphate to form 1-acyl-sn-glycerol 3-phosphate (lysophosphatidic acid or LPA). Third, the enzyme 1-acyl-sn-glycerol-3-phosphate acyltransferase converts LPA into phosphatidic acid (PA or 1,2-diacyl-sn-glycerol 3-phosphate) by esterifying an acyl-group to the sn-2 position of the glycerol backbone. PA is then transferred to the inner mitochondrial membrane to continue cardiolipin synthesis. Fourth, magnesium-dependent phosphatidate cytidylyltransferase catalyzes the conversion of PA into CDP-diacylglycerol. Fifth, CDP-diacylglycerol--glycerol-3-phosphate 3-phosphatidyltransferase synthesizes phosphatidylglycerophosphate (PGP). Sixth, phosphatidylglycerophosphatase and protein-tyrosine phosphatase dephosphorylates PGP to form phosphatidylglycerol (PG). Last, cardiolipin synthase catalyzes the synthesis of cardiolipin by transferring a phosphatidyl group from a second CDP-diacylglycerol to PG. It requires a divalent metal cation cofactor.

Proteins
Glycerol-3-phosphate dehydrogenase [NAD(+)], cytoplasmic (Gpd1, P13707); Glycerol-3-phosphate dehydrogenase [NAD(+)], cytoplasmic (Gpd1, Q5DTS5); 1-Acyl-sn-glycerol-3-phosphate acyltransferase epsilon (Agpat5, Q9D1E8); 1-acyl-sn-glycerol-3-phosphate acyltransferase epsilon (Agpat5, Q8CGN6); Phosphatidate cytidylyltransferase 2 (Cds2, Q99L43); Phosphatidate cytidylyltransferase 2 (Cds2, Q6NSU1); CDP-diacylglycerol--glycerol-3-phosphate 3-phosphatidyltransferase, mitochondrial (Pgs1, Q8BHF7); CDP-diacylglycerol--glycerol-3-phosphate 3-phosphatidyltransferase, mitochondrial (Pgs1, Q8R4R7); Phosphatidylglycerophosphatase and protein-tyrosine phosphatase 1 (Ptpmt1, Q66GT5); Phosphatidylglycerophosphatase and protein-tyrosine phosphatase 1 (Ptpmt1, Q9D622); Glycerol-3-phosphate acyltransferase; Cardiolipin synthase

Genes in the diagram
Gpam, Crls1

Metabolites
Anteisopentadecanoyl-CoA; CDP-DG(20:0/25:0); Coenzyme A; Cytidine monophosphate; Cytidine triphosphate; Dihydroxyacetone phosphate; Glycerol 3-phosphate; Hydrogen Ion; NAD; NADH; PG(16:0/16:0); Phosphate; Pyrophosphate; Water

Reactions among these elements
1. Dihydroxyacetone phosphate + NADH => Glycerol 3-phosphate + NAD; catalyst: Glycerol-3-phosphate dehydrogenase [NAD(+)], cytoplasmic (Gpd1)

References
PMID 3027100, PMID 3755721, PMID 3015943, PMID 1721057, PMID 16682971, PMID 16141072